1217704.0 (lanl/friendlyNets): Reactions with no subsystem (part 1 of 2)
Organism: Acinetobacter sp. NIPH 284
324 reactions and 206 genes.

reaction | equation | compartment | EC | gene rule | PMID
rxn05250_c0: FACOAL160(ISO) | fa6 + ATP + CoA => AMP + fa6coa + PPi | cytosol | 6.2.1.3 | ENW79414.1 | -
rxn10210_c0: isohexadecanoyl-glycerol-3-phosphate O-acyltransferase | Glycerol-3-phosphate + fa6coa => 1-isohexadecanoyl-sn-glycerol 3-phosphate + CoA | cytosol | 2.3.1.15 | ENW84937.1 | -
rxn05457_c0: [Acyl-carrier-protein] acetyltransferase | Myristoyl-ACP + CoA <=> Myristoyl-CoA + ACP | cytosol | - | ENW84160.1 | -
rxn08441_c0: myristoyl-CoA hydrolase | H2O + Myristoyl-CoA => CoA + H+ + Myristic acid | cytosol | 3.1.2.2 | ENW84936.1 | -
rxn08839_c0: Lysophospholipase L2 (2-acylglycerophosphoethanolamine, n-C14:0) | 2-Acyl-sn-glycero-3-phosphoethanolamine tetradecanoyl + H2O <=> Myristic acid + H+ + Glycerophosphoethanolamine | cytosol | 3.1.1.5 | ENW82152.1 or ENW82591.1 or ENW83868.1 or ENW81589.1 | -
rxn08807_c0: Lysophospholipase L1 (2-acylglycerophosphoethanolamine, n-C16:1) (periplasm) | 1-Acyl-sn-glycero-3-phosphoethanolamine hexadec-9-enoyl + H2O <=> Glycerophosphoethanolamine + hexadecenoate + H+ | cytosol | 3.1.1.5 | ENW82152.1 or ENW82591.1 or ENW83868.1 or ENW81589.1 | -
rxn08838_c0: Lysophospholipase L2 (2-acylglycerophosphoethanolamine, n-C12:0) | 2-Acyl-sn-glycero-3-phosphoethanolamine dodecanoyl + H2O <=> H+ + Glycerophosphoethanolamine + ddca | cytosol | 3.1.1.5 | ENW82152.1 or ENW82591.1 or ENW83868.1 or ENW81589.1 | -
rxn08809_c0: Lysophospholipase L1 (2-acylglycerophosphoethanolamine, n-C18:1) (periplasm) | L-2-Lysophosphatidylethanolamine + H2O <=> H+ + Glycerophosphoethanolamine + octadecenoate | cytosol | 3.1.1.5 | ENW82152.1 or ENW82591.1 or ENW83868.1 or ENW81589.1 | -
rxn08841_c0: Lysophospholipase L2 (2-acylglycerophosphoethanolamine, n-C16:0) | 2-Acyl-sn-glycero-3-phosphoethanolamine (n-C16:0) + H2O <=> Palmitate + H+ + Glycerophosphoethanolamine | cytosol | 3.1.1.5 | ENW82152.1 or ENW82591.1 or ENW83868.1 or ENW81589.1 | -
rxn08799_c0: Lysophospholipase L1 (2-acylglycerophosphotidate, n-C16:0) (periplasm) | 1-hexadecanoyl-sn-glycerol 3-phosphate + H2O <=> 2 H+ + Glycerol-3-phosphate + Palmitate | cytosol | 3.1.1.5 | ENW82152.1 or ENW82591.1 or ENW83868.1 or ENW81589.1 | -
rxn10262_c0: isopentadecanoyl-CDPdiacylglycerol:sn-glycerol-3-phosphate 3-phosphatidyltransferase | Glycerol-3-phosphate + CDP-1,2-diisopentadecanoylglycerol <=> Diisopentadecanoylphosphatidylglycerophosphate + CMP | cytosol | 2.7.8.5 | ENW79318.1 | -
rxn10268_c0: isopentadecanoyl-Phosphatidylglycerophosphate phosphohydrolase | H2O + Diisopentadecanoylphosphatidylglycerophosphate => Diisopentadecanoylphosphatidylglycerol + Phosphate + H+ | cytosol | 3.1.3.27 | ENW84567.1 | -
rxn10209_c0: anteisopentadecanoyl-glycerol-3-phosphate O-acyltransferase | fa4coa + Glycerol-3-phosphate => 1-anteisopentadecanoyl-sn-glycerol 3-phosphate + CoA | cytosol | 2.3.1.15 | ENW84937.1 | -
rxn10205_c0: isoheptadecanoyl-glycerol-3-phosphate O-acyltransferase | fa11coa + Glycerol-3-phosphate => 1-isoheptadecanoyl-sn-glycerol 3-phosphate + CoA | cytosol | 2.3.1.15 | ENW84937.1 | -
rxn08817_c0: Lysophospholipase L2 (2-acylglycerophosphotidate, n-C12:0) | 2-dodecanoyl-sn-glycerol 3-phosphate + H2O <=> ddca + 2 H+ + Glycerol-3-phosphate | cytosol | 3.1.1.5 | ENW82152.1 or ENW82591.1 or ENW83868.1 or ENW81589.1 | -
rxn08796_c0: Lysophospholipase L1 (2-acylglycerophosphotidate, n-C12:0) (periplasm) | 1-dodecanoyl-sn-glycerol 3-phosphate + H2O <=> H+ + Glycerol-3-phosphate + ddca | cytosol | 3.1.1.5 | ENW82152.1 or ENW82591.1 or ENW83868.1 or ENW81589.1 | -
rxn08823_c0: Lysophospholipase L2 (2-acylglycerophosphotidate, n-C18:1) | 2-octadec-11-enoyl-sn-glycerol 3-phosphate + H2O <=> octadecenoate + 2 H+ + Glycerol-3-phosphate | cytosol | 3.1.1.5 | ENW82152.1 or ENW82591.1 or ENW83868.1 or ENW81589.1 | -
rxn08802_c0: Lysophospholipase L1 (2-acylglycerophosphotidate, n-C18:1) (periplasm) | 1-octadec-11-enoyl-sn-glycerol 3-phosphate + H2O <=> 2 H+ + Glycerol-3-phosphate + octadecenoate | cytosol | 3.1.1.5 | ENW82152.1 or ENW82591.1 or ENW83868.1 or ENW81589.1 | -
rxn10263_c0: anteisopentadecanoyl-CDPdiacylglycerol:sn-glycerol-3-phosphate 3-phosphatidyltransferase | Glycerol-3-phosphate + CDP-1,2-dianteisopentadecanoylglycerol <=> Dianteisopentadecanoylphosphatidylglycerophosphate + CMP | cytosol | 2.7.8.5 | ENW79318.1 | -
rxn10269_c0: anteisopentadecanoyl-Phosphatidylglycerophosphate phosphohydrolase | H2O + Dianteisopentadecanoylphosphatidylglycerophosphate => Dianteisopentadecanoylphosphatidylglycerol + Phosphate + H+ | cytosol | 3.1.3.27 | ENW84567.1 | -
rxn08551_c0: glycerol-3-phosphate acyltransferase (C18:0) | Octadecanoyl-ACP + H+ + Glycerol-3-phosphate => 1-octadecanoyl-sn-glycerol 3-phosphate + ACP | cytosol | 2.3.1.15 | ENW84937.1 | -
rxn05459_c0: stearyl-ACP:[acyl-carrier-protein] transferase | Octodecanoyl-ACP + CoA + H+ <=> strcoa + ACP | cytosol | 2.3.1.3 | ENW84160.1 | -
rxn08017_c0: acyl-[acyl-carrier-protein] synthetase  (n-C16:1) | ATP + ACP + hexadecenoate => Hexadecenoyl-ACP + PPi + AMP + 2 H+ | cytosol | 6.2.1.20 | ENW84157.1 or ENW84158.1 | -
rxn08550_c0: glycerol-3-phosphate acyltransferase (C16:1) | 2 H+ + Glycerol-3-phosphate + Hexadecenoyl-ACP => 1-hexadec-9-enoyl-sn-glycerol 3-phosphate + ACP | cytosol | 2.3.1.15 | ENW84937.1 | -
rxn08020_c0: laurate-[acyl-carrier-protein] ligase | ATP + ddca + ACP => PPi + AMP + H+ + Dodecanoyl-ACP | cytosol | 6.2.1.20 | ENW84157.1 or ENW84158.1 | -
rxn08546_c0: glycerol-3-phosphate acyltransferase (C12:0) | Glycerol-3-phosphate + Dodecanoyl-ACP => ACP + 1-dodecanoyl-sn-glycerol 3-phosphate | cytosol | 2.3.1.15 | ENW84157.1 or ENW84158.1 or ENW84937.1 | -
rxn08015_c0: acyl-[acyl-carrier-protein] synthetase  (n-C14:1) | ATP + ACP + tetradecenoate => PPi + AMP + 2 H+ + Tetradecenoyl-ACP | cytosol | 6.2.1.20 | ENW84157.1 or ENW84158.1 | -
rxn08548_c0: glycerol-3-phosphate acyltransferase (C14:1) | Tetradecenoyl-ACP + 2 H+ + Glycerol-3-phosphate => ACP + 1-tetradec-7-enoyl-sn-glycerol 3-phosphate | cytosol | 2.3.1.15 | ENW84157.1 or ENW84158.1 or ENW84937.1 | -
bio1: biomass | 0.00280616 Mn2+ + 0.0250106 core oligosaccharide lipid A + 0.00280616 Ca2+ + 0.0311453 Stearoylcardiolipin (B. subtilis) + 0.00280616 Cl- + 0.00280616 Calomide + 0.00280616 Tetrahydrofolate + 0.00280616 Ubiquinone-8 + 0.00280616 Heme + 0.00280616 Fe2+ + 0.0250106 Peptidoglycan polymer (n subunits) + 0.00280616 Menaquinone 8 + 0.00280616 Riboflavin + 0.00280616 NAD + 0.00280616 Siroheme + 40.1102 ATP + 0.219088 L-Glutamate + 0.0908319 UTP + 0.00280616 FMN + 0.00280616 Spermidine + 0.00280616 CoA + 0.0311453 phosphatidylethanolamine dioctadecanoyl + 0.0311453 Phosphatidylglycerol dioctadecanoyl + 0.00280616 Sulfate + 0.427934 L-Alanine + DNA replication + 0.00280616 Zn2+ + 0.211073 L-Threonine + 0.00280616 10-Formyltetrahydrofolate + 0.00280616 Pyridoxal phosphate + 0.00280616 BIOT + 0.00280616 ACP + 0.246697 L-Arginine + 0.00280616 S-Adenosyl-L-methionine + 0.0157642 TTP + Protein biosynthesis + 0.135407 GTP + 0.375389 L-Leucine + 0.00280616 GSH + 0.00280616 Co2+ + 0.00280616 Cu2+ + 0.200831 L-Aspartate + 0.184355 L-Proline + 0.0841036 CTP + 0.00280616 2-Demethylmenaquinone 8 + 0.241799 L-Isoleucine + 0.219088 L-Glutamine + 0.00280616 NADP + 0.00280616 5-Methyltetrahydrofolate + 0.50987 Glycine + 0.154519 L-Phenylalanine + RNA transcription + 0.00280616 Putrescine + 0.0162769 dCTP + 0.200831 L-Asparagine + 0.127801 L-Methionine + 0.00280616 UDP-N-acetylglucosamine + 0.0157642 dATP + 0.352233 L-Valine + 0.0250106 Bactoprenyl diphosphate + 0.120677 L-Tyrosine + 0.0472019 L-Tryptophan + 0.0162769 dGTP + 0.00280616 fe3 + 0.0761465 L-Cysteine + 0.00280616 TPP + 0.0792636 L-Histidine + 35.5403 H2O + 0.00280616 FAD + 0.179456 L-Serine + 0.00280616 K+ + 0.285438 L-Lysine + 0.00280616 Mg => 0.00280616 apo-ACP + Biomass + 40 ADP + 40 H+ + 0.4846 PPi + 39.9972 Phosphate + 0.00280616 Dimethylbenzimidazole + 0.0250106 Peptidoglycan polymer (n-1 subunits) + 0.00280616 Cobinamide | cytosol | - | - | -
rxn10199_c0: Peptidoglycan subunit synthesis | Peptidoglycan polymer (n-1 subunits) + Undecaprenyl-diphospho-N-acetylmuramoyl--N-acetylglucosamine-L-ala-D-glu-meso-2-6-diaminopimeloyl-D-ala-D-ala <=> Bactoprenyl diphosphate + Peptidoglycan polymer (n subunits) | cytosol | - | ENW84670.1 or ENW82486.1 | -
rxn08798_c0: Lysophospholipase L1 (2-acylglycerophosphotidate, n-C14:1) (periplasm) | 1-tetradec-7-enoyl-sn-glycerol 3-phosphate + H2O => tetradecenoate + 2 H+ + Glycerol-3-phosphate | cytosol | 3.1.1.5 | ENW82152.1 or ENW82591.1 or ENW83868.1 or ENW81589.1 | -
rxn09111_c0: Phosphatidylglycerol synthase (n-C16:0) | CDP-1,2-dihexadecanoylglycerol + Glycerol-3-phosphate <=> Phosphatidylglycerophosphate dihexadecanoyl + CMP | cytosol | 2.7.8.5 | ENW79318.1 | -
rxn09104_c0: phosphatidylglycerol phosphate phosphatase (n-C16:0) | H2O + Phosphatidylglycerophosphate dihexadecanoyl => Phosphate + H+ + Phosphatidylglycerol dihexadecanoyl | cytosol | 3.1.3.27 | ENW84567.1 | -
rxn08120_c0: apolipoprotein N-acyltransferase (phosphatidylglycerol, periplasm) | Phosphatidylglycerol dihexadecanoyl + applipoprotein <=> 2-Acyl-sn-glycero-3-phosphoglycerol hexadecanoyl + H+ + Lipoprotein | cytosol | - | ENW79257.1 | -
rxn08119_c0: apolipoprotein N-acyltransferase (phosphatidylethanolamine, periplasm) | applipoprotein + phosphatidylethanolamine dihexadecanoyl <=> Lipoprotein + H+ + 2-Acyl-sn-glycero-3-phosphoethanolamine (n-C16:0) | cytosol | - | ENW79257.1 | -
rxn08848_c0: Lysophospholipase L2 (2-acylglycerophosphoglycerol, n-C16:0) | H2O + 2-Acyl-sn-glycero-3-phosphoglycerol hexadecanoyl <=> H+ + Palmitate + Glycerophosphoglycerol | cytosol | 3.1.1.5 | ENW82152.1 or ENW82591.1 or ENW83868.1 or ENW81589.1 | -
rxn08820_c0: Lysophospholipase L2 (2-acylglycerophosphotidate, n-C16:0) | 2-hexadecanoyl-sn-glycerol 3-phosphate + H2O <=> 2 H+ + Glycerol-3-phosphate + Palmitate | cytosol | 3.1.1.5 | ENW82152.1 or ENW82591.1 or ENW83868.1 or ENW81589.1 | -
rxn09114_c0: Phosphatidylglycerol synthase (n-C18:1) | CDP-1,2-dioctadec-11-enoylglycerol + Glycerol-3-phosphate <=> Phosphatidylglycerophosphate dioctadec-11-enoyl + CMP | cytosol | 2.7.8.5 | ENW79318.1 | -
rxn09107_c0: phosphatidylglycerol phosphate phosphatase (n-C18:1) | H2O + Phosphatidylglycerophosphate dioctadec-11-enoyl => Phosphatidylglycerol dioctadec-11-enoyl + Phosphate + H+ | cytosol | 3.1.3.27 | ENW84567.1 | -
rxn08822_c0: Lysophospholipase L2 (2-acylglycerophosphotidate, n-C18:0) | 2-octadecanoyl-sn-glycerol 3-phosphate + H2O <=> ocdca + 2 H+ + Glycerol-3-phosphate | cytosol | 3.1.1.5 | ENW82152.1 or ENW82591.1 or ENW83868.1 or ENW81589.1 | -
rxn10208_c0: isopentadecanoyl-glycerol-3-phosphate O-acyltransferase | fa3coa + Glycerol-3-phosphate => 1-isopentadecanoyl-sn-glycerol 3-phosphate + CoA | cytosol | 2.3.1.15 | ENW84937.1 | -
rxn08801_c0: Lysophospholipase L1 (2-acylglycerophosphotidate, n-C18:0) (periplasm) | H2O + 1-octadecanoyl-sn-glycerol 3-phosphate <=> H+ + Glycerol-3-phosphate + ocdca | cytosol | 3.1.1.5 | ENW82152.1 or ENW82591.1 or ENW83868.1 or ENW81589.1 | -
rxn10264_c0: isohexadecanoyl-CDPdiacylglycerol:sn-glycerol-3-phosphate 3-phosphatidyltransferase | Glycerol-3-phosphate + CDP-1,2-diisohexadecanoylglycerol <=> CMP + Diisohexadecanoylphosphatidylglycerophosphate | cytosol | 2.7.8.5 | ENW79318.1 | -
rxn10270_c0: isohexadecanoyl-Phosphatidylglycerophosphate phosphohydrolase | Diisohexadecanoylphosphatidylglycerophosphate + H2O => Diisohexadecanoylphosphatidylglycerol + Phosphate + H+ | cytosol | 3.1.3.27 | ENW84567.1 | -
rxn08821_c0: Lysophospholipase L2 (2-acylglycerophosphotidate, n-C16:1) | 2-hexadec-9-enoyl-sn-glycerol 3-phosphate + H2O <=> 2 H+ + Glycerol-3-phosphate + hexadecenoate | cytosol | 3.1.1.5 | ENW82152.1 or ENW82591.1 or ENW83868.1 or ENW81589.1 | -
rxn08557_c0: glycerol-3-phosphate dehydrogenase (menaquinone-8) | Glycerol-3-phosphate + Menaquinone 8 => Glycerone-phosphate + Menaquinol 8 | cytosol | 1.1.99.5 | ENW84043.1 | -
rxn00743_c0: Glycerone phosphate phosphohydrolase (alkaline optimum) | H2O + Glycerone-phosphate => Glycerone + Phosphate | cytosol | 3.1.3.1, 3.1.3.2 | ENW84878.1 or ENW79422.1 | -
rxn08527_c0: fumarate reductase | Fumarate + Menaquinol 8 <=> Succinate + Menaquinone 8 | cytosol | 1.3.99.1 | ENW80094.1 and ENW80095.1 | -
rxn08528_c0: fumarate reductase | Fumarate + 2-Demethylmenaquinol 8 <=> Succinate + 2-Demethylmenaquinone 8 | cytosol | 1.3.99.1 | ENW80094.1 and ENW80095.1 | -
rxn08976_c0: quinone reductase | 2-Demethylmenaquinone 8 + NADH + H+ => 2-Demethylmenaquinol 8 + NAD | cytosol | 1.6.5.2, 1.6.5.3 | ENW83985.1 | -
rxn10094_c0: S-adenosylmethione:2-demethylmenaquinone methyltransferase | S-Adenosyl-L-methionine + 2-Demethylmenaquinone 8 => S-Adenosyl-homocysteine + H+ + Menaquinone 8 | cytosol | - | - | -
rxn08971_c0: NADH dehydrogenase (menaquinone-8 & 0 protons) | Menaquinone 8 + NADH + H+ => Menaquinol 8 + NAD | cytosol | 1.6.5.3 | ENW83985.1 | -
rxn08336_c0: dihydroorotic acid (menaquinone-8) | S-Dihydroorotate + Menaquinone 8 => Orotate + Menaquinol 8 | cytosol | 1.3.3.1 | ENW81519.1 | -
rxn08901_c0: Malate dehydrogenase (menaquinone 8 as acceptor) | L-Malate + Menaquinone 8 => Oxaloacetate + Menaquinol 8 | cytosol | 1.1.99.16 | ENW83406.1 | -
rxn08793_c0: L-Lactate dehydrogenase (menaquinone) | L-Lactate + Menaquinone 8 => Pyruvate + Menaquinol 8 | cytosol | 1.1.2.3 | ENW84868.1 | -
rxn02185_c0: 2-Acetolactate pyruvate-lyase (carboxylating) | Pyruvate + 2-Hydroxyethyl-ThPP => TPP + ALCTT | cytosol | 2.2.1.6 | - | -
rxn03194_c0: (S)-2-Aceto-2-hydroxybutanoate pyruvate-lyase (carboxylating) | 2-Oxobutyrate + 2-Hydroxyethyl-ThPP <=> TPP + 2-Aceto-2-hydroxybutanoate | cytosol | 2.2.1.6 | ENW79674.1 and ENW79675.1 | -
rxn09113_c0: Phosphatidylglycerol synthase (n-C18:0) | Glycerol-3-phosphate + CDP-1,2-dioctadecanoylglycerol <=> CMP + Phosphatidylglycerophosphate dioctadecanoyl | cytosol | 2.7.8.5 | ENW79318.1 | -
rxn09106_c0: phosphatidylglycerol phosphate phosphatase (n-C18:0) | Phosphatidylglycerophosphate dioctadecanoyl + H2O => Phosphatidylglycerol dioctadecanoyl + Phosphate + H+ | cytosol | 3.1.3.27 | ENW84567.1 | -
rxn10336_c0: stearoyl-cardiolipin synthase | 2 Phosphatidylglycerol dioctadecanoyl => Glycerol + Stearoylcardiolipin (B. subtilis) | cytosol | - | - | -
rxn08547_c0: glycerol-3-phosphate acyltransferase (C14:0) | Glycerol-3-phosphate + Myristoyl-ACP => ACP + 1-tetradecanoyl-sn-glycerol 3-phosphate | cytosol | 2.3.1.15 | ENW84937.1 | -
rxn08084_c0: 1-tetradecanoyl-sn-glycerol 3-phosphate O-acyltransferase (n-C14:0) | 1-tetradecanoyl-sn-glycerol 3-phosphate + H+ + Myristoyl-ACP => 1,2-ditetradecanoyl-sn-glycerol 3-phosphate + ACP | cytosol | 2.3.1.51 | ENW84965.1 | -
rxn08307_c0: CDP-diacylglycerol synthetase (n-C14:0) | CTP + 1,2-ditetradecanoyl-sn-glycerol 3-phosphate => PPi + H+ + CDP-1,2-ditetradecanoylglycerol | cytosol | 2.7.7.41 | ENW82450.1 | -
rxn09206_c0: Phosphatidylserine syntase (n-C14:0) | CDP-1,2-ditetradecanoylglycerol + L-Serine => phosphatidylserine ditetradecanoyl + CMP + 2 H+ | cytosol | 2.7.8.8 | ENW79592.1 | -
rxn09198_c0: Phosphatidylserine decarboxylase (n-C14:0) | 2 H+ + phosphatidylserine ditetradecanoyl => phosphatidylethanolamine ditetradecanoyl + CO2 | cytosol | 4.1.1.65 | ENW84555.1 | -
rxn09109_c0: Phosphatidylglycerol synthase (n-C14:0) | Glycerol-3-phosphate + CDP-1,2-ditetradecanoylglycerol <=> CMP + Phosphatidylglycerophosphate ditetradecanoyl | cytosol | 2.7.8.5 | ENW79318.1 | -
rxn09102_c0: phosphatidylglycerol phosphate phosphatase (n-C14:0) | Phosphatidylglycerophosphate ditetradecanoyl + H2O => Phosphatidylglycerol ditetradecanoyl + Phosphate + H+ | cytosol | 3.1.3.27 | ENW84567.1 | -
rxn08797_c0: Lysophospholipase L1 (2-acylglycerophosphotidate, n-C14:0) (periplasm) | H2O + 1-tetradecanoyl-sn-glycerol 3-phosphate <=> H+ + Glycerol-3-phosphate + Myristic acid | cytosol | 3.1.1.5 | ENW82152.1 or ENW82591.1 or ENW83868.1 or ENW81589.1 | -
rxn10207_c0: isotetradecanoyl-glycerol-3-phosphate O-acyltransferase | fa1coa + Glycerol-3-phosphate => 1-isotetradecanoyl-sn-glycerol 3-phosphate + CoA | cytosol | 2.3.1.15 | ENW84937.1 | -
rxn10203_c0: myristoyl-glycerol-3-phosphate O-acyltransferase | Glycerol-3-phosphate + Myristoyl-CoA => CoA + 1-tetradecanoyl-sn-glycerol 3-phosphate | cytosol | 2.3.1.15 | ENW84937.1 | -
rxn08552_c0: glycerol-3-phosphate acyltransferase (C18:1) | 2 H+ + Glycerol-3-phosphate + Octadecenoyl-ACP => ACP + 1-octadec-11-enoyl-sn-glycerol 3-phosphate | cytosol | 2.3.1.15 | ENW84937.1 | -
rxn08089_c0: 1-octadec-7-enoyl-sn-glycerol 3-phosphate O-acyltransferase (n-C18:1) | Octadecenoyl-ACP + H+ + 1-octadec-11-enoyl-sn-glycerol 3-phosphate => ACP + 1,2-dioctadec-11-enoyl-sn-glycerol 3-phosphate | cytosol | 2.3.1.51 | ENW84965.1 | -
rxn08300_c0: diacylglycerol kinase (n-C18:1) | 1,2-Diacyl-sn-glycerol dioctadec-11-enoyl + ATP <=> 1,2-dioctadec-11-enoyl-sn-glycerol 3-phosphate + ADP | cytosol | 2.7.1.107 | ENW84010.1 | -
rxn08312_c0: CDP-diacylglycerol synthetase (n-C18:1) | CTP + 1,2-dioctadec-11-enoyl-sn-glycerol 3-phosphate => PPi + H+ + CDP-1,2-dioctadec-11-enoylglycerol | cytosol | 2.7.7.41 | ENW82450.1 | -
rxn09211_c0: Phosphatidylserine syntase (n-C18:1) | L-Serine + CDP-1,2-dioctadec-11-enoylglycerol => phosphatidylserine dioctadec-11-enoyl + CMP + 2 H+ | cytosol | 2.7.8.8 | ENW79592.1 | -
rxn09203_c0: Phosphatidylserine decarboxylase (n-C18:1) | 2 H+ + phosphatidylserine dioctadec-11-enoyl => phosphatidylethanolamine dioctadec-11-enoyl + CO2 | cytosol | 4.1.1.65 | ENW84555.1 | -
rxn09110_c0: Phosphatidylglycerol synthase (n-C14:1) | Glycerol-3-phosphate + CDP-1,2-ditetradec-7-enoylglycerol <=> CMP + Phosphatidylglycerophosphate ditetradec-7-enoyl | cytosol | 2.7.8.5 | ENW79318.1 | -
rxn09103_c0: phosphatidylglycerol phosphate phosphatase (n-C14:1) | Phosphatidylglycerophosphate ditetradec-7-enoyl + H2O => Phosphatidylglycerol ditetradec-7-enoyl + Phosphate + H+ | cytosol | 3.1.3.27 | ENW84567.1 | -
rxn08818_c0: Lysophospholipase L2 (2-acylglycerophosphotidate, n-C14:0) | 2-tetradecanoyl-sn-glycerol 3-phosphate + H2O <=> 2 H+ + Glycerol-3-phosphate + Myristic acid | cytosol | 3.1.1.5 | ENW82152.1 or ENW82591.1 or ENW83868.1 or ENW81589.1 | -
rxn08668_c0: Glycerophosphodiester phosphodiesterase (Glycerophosphoserine) | Glycerophosphoserine + H2O <=> L-Serine + H+ + Glycerol-3-phosphate | cytosol | 3.1.4.46 | ENW80270.1 | -
rxn10231_c0: isohexadecanoyl-CDPdiacylglycerol-serine O-phosphatidyltransferase | CDP-1,2-diisohexadecanoylglycerol + L-Serine => Diisohexadecanoylphosphatidylserine + CMP + 2 H+ | cytosol | 2.7.8.8 | ENW79592.1 | -
rxn10237_c0: isohexadecanoyl-phosphatidylserine decarboxylase | 2 H+ + Diisohexadecanoylphosphatidylserine => Diisohexadecanoylphosphatidylethanolamine + CO2 | cytosol | 4.1.1.65 | ENW84555.1 | -
rxn10228_c0: isotetradecanoyl-CDPdiacylglycerol-serine O-phosphatidyltransferase | CDP-1,2-diisotetradecanoylglycerol + L-Serine => Diisotetradecanoylphosphatidylserine + CMP + 2 H+ | cytosol | 2.7.8.8 | ENW79592.1 | -
rxn10234_c0: isotetradecanoyl-phosphatidylserine decarboxylase | 2 H+ + Diisotetradecanoylphosphatidylserine => Diisotetradecanoylphosphatidylethanolamine + CO2 | cytosol | 4.1.1.65 | ENW84555.1 | -
rxn09209_c0: Phosphatidylserine syntase (n-C16:1) | CDP-1,2-dihexadec-9-enoylglycerol + L-Serine => phosphatidylserine dihexadec-9-enoyl + CMP + 2 H+ | cytosol | 2.7.8.8 | ENW79592.1 | -
rxn09201_c0: Phosphatidylserine decarboxylase (n-C16:1) | 2 H+ + phosphatidylserine dihexadec-9-enoyl => phosphatidylethanolamine dihexadec-9enoyl + CO2 | cytosol | 4.1.1.65 | ENW84555.1 | -
rxn10230_c0: anteisopentadecanoyl-CDPdiacylglycerol-serine O-phosphatidyltransferase | CDP-1,2-dianteisopentadecanoylglycerol + L-Serine => Dianteisopentadecanoylphosphatidylserine + CMP + 2 H+ | cytosol | 2.7.8.8 | ENW79592.1 | -
rxn10236_c0: anteisopentadecanoyl-phosphatidylserine decarboxylase | 2 H+ + Dianteisopentadecanoylphosphatidylserine => Dianteisopentadecanoylphosphatidylethanolamine + CO2 | cytosol | 4.1.1.65 | ENW84555.1 | -
rxn10227_c0: anteisoheptadecanoyl-CDPdiacylglycerol-serine O-phosphatidyltransferase | CDP-1,2-dianteisoheptadecanoylglycerol + L-Serine => Dianteisoheptadecanoylphosphatidylserine + CMP + 2 H+ | cytosol | 2.7.8.8 | ENW79592.1 | -
rxn10233_c0: anteisoheptadecanoyl-phosphatidylserine decarboxylase | 2 H+ + Dianteisoheptadecanoylphosphatidylserine => Dianteisoheptadecanoylphosphatidylethanolamine + CO2 | cytosol | 4.1.1.65 | ENW84555.1 | -
rxn09210_c0: Phosphatidylserine syntase (n-C18:0) | L-Serine + CDP-1,2-dioctadecanoylglycerol => CMP + 2 H+ + phosphatidylserine dioctadecanoyl | cytosol | 2.7.8.8 | ENW79592.1 | -
rxn09202_c0: Phosphatidylserine decarboxylase (n-C18:0) | phosphatidylserine dioctadecanoyl + 2 H+ => phosphatidylethanolamine dioctadecanoyl + CO2 | cytosol | 4.1.1.65 | ENW84555.1 | -
rxn09205_c0: Phosphatidylserine syntase (n-C12:0) | L-Serine + CDP-1,2-didodecanoylglycerol => CMP + 2 H+ + phosphatidylserine didodecanoyl | cytosol | 2.7.8.8 | ENW79592.1 | -
rxn09197_c0: Phosphatidylserine decarboxylase (n-C12:0) | phosphatidylserine didodecanoyl + 2 H+ => phosphatidylethanolamine didodecanoyl + CO2 | cytosol | 4.1.1.65 | ENW84555.1 | -
rxn10229_c0: isopentadecanoyl-CDPdiacylglycerol-serine O-phosphatidyltransferase | L-Serine + CDP-1,2-diisopentadecanoylglycerol => CMP + 2 H+ + Diisopentadecanoylphosphatidylserine | cytosol | 2.7.8.8 | ENW79592.1 | -
rxn10235_c0: isopentadecanoyl-phosphatidylserine decarboxylase | Diisopentadecanoylphosphatidylserine + 2 H+ => Diisopentadecanoylphosphatidylethanolamine + CO2 | cytosol | 4.1.1.65 | ENW84555.1 | -
rxn10226_c0: isoheptadecanoyl-CDPdiacylglycerol-serine O-phosphatidyltransferase | CDP-1,2-diisoheptadecanoylglycerol + L-Serine => Diisoheptadecanoylphosphatidylserine + CMP + 2 H+ | cytosol | 2.7.8.8 | ENW79592.1 | -
rxn10232_c0: isoheptadecanoyl-phosphatidylserine decarboxylase | 2 H+ + Diisoheptadecanoylphosphatidylserine => Diisoheptadecanoylphosphatidylethanolamine + CO2 | cytosol | 4.1.1.65 | ENW84555.1 | -
rxn09207_c0: Phosphatidylserine syntase (n-C14:1) | L-Serine + CDP-1,2-ditetradec-7-enoylglycerol => CMP + 2 H+ + phosphatidylserine ditetradec-7-enoyl | cytosol | 2.7.8.8 | ENW79592.1 | -
rxn09199_c0: Phosphatidylserine decarboxylase (n-C14:1) | phosphatidylserine ditetradec-7-enoyl + 2 H+ => phosphatidylethanolamine ditetradec-7-enoyl + CO2 | cytosol | 4.1.1.65 | ENW84555.1 | -
rxn09208_c0: Phosphatidylserine syntase (n-C16:0) | L-Serine + CDP-1,2-dihexadecanoylglycerol => CMP + 2 H+ + phosphatidylserine dihexadecanoyl | cytosol | 2.7.8.8 | ENW79592.1 | -
rxn09200_c0: Phosphatidylserine decarboxylase (n-C16:0) | phosphatidylserine dihexadecanoyl + 2 H+ => CO2 + phosphatidylethanolamine dihexadecanoyl | cytosol | 4.1.1.65 | ENW84555.1 | -
rxn10206_c0: anteisoheptadecanoyl-glycerol-3-phosphate O-acyltransferase | Glycerol-3-phosphate + fa12coa => 1-anteisoheptadecanoyl-sn-glycerol 3-phosphate + CoA | cytosol | 2.3.1.15 | ENW84937.1 | -
rxn10202_c0: glycerol-3-phosphate: acyl-coa acyltransferase (16:0) | H+ + Glycerol-3-phosphate + Palmitoyl-CoA => CoA + 1-hexadecanoyl-sn-glycerol 3-phosphate | cytosol | 2.3.1.15 | ENW84937.1 | -
rxn10260_c0: anteisoheptadecanoyl-CDPdiacylglycerol:sn-glycerol-3-phosphate 3-phosphatidyltransferase | Glycerol-3-phosphate + CDP-1,2-dianteisoheptadecanoylglycerol <=> CMP + Dianteisoheptadecanoylphosphatidylglycerophosphate | cytosol | 2.7.8.5 | ENW79318.1 | -
rxn10266_c0: anteisoheptadecanoyl-Phosphatidylglycerophosphate phosphohydrolase | Dianteisoheptadecanoylphosphatidylglycerophosphate + H2O => Dianteisoheptadecanoylphosphatidylglycerol + Phosphate + H+ | cytosol | 3.1.3.27 | ENW84567.1 | -
rxn10259_c0: isoheptadecanoyl-CDPdiacylglycerol:sn-glycerol-3-phosphate 3-phosphatidyltransferase | Glycerol-3-phosphate + CDP-1,2-diisoheptadecanoylglycerol <=> CMP + Diisoheptadecanoylphosphatidylglycerophosphate | cytosol | 2.7.8.5 | ENW79318.1 | -
rxn10265_c0: isoheptadecanoyl-Phosphatidylglycerophosphate phosphohydrolase | Diisoheptadecanoylphosphatidylglycerophosphate + H2O => Diisoheptadecanoylphosphatidylglycerol + Phosphate + H+ | cytosol | 3.1.3.27 | ENW84567.1 | -
rxn08549_c0: glycerol-3-phosphate acyltransferase (C16:0) | Palmitoyl-ACP + 2 H+ + Glycerol-3-phosphate => ACP + 1-hexadecanoyl-sn-glycerol 3-phosphate | cytosol | 2.3.1.15 | ENW84157.1 or ENW84158.1 or ENW84937.1 | -
rxn08800_c0: Lysophospholipase L1 (2-acylglycerophosphotidate, n-C16:1) (periplasm) | H2O + 1-hexadec-9-enoyl-sn-glycerol 3-phosphate <=> 2 H+ + Glycerol-3-phosphate + hexadecenoate | cytosol | 3.1.1.5 | ENW82152.1 or ENW82591.1 or ENW83868.1 or ENW81589.1 | -
rxn10261_c0: isotetradecanoyl-CDPdiacylglycerol:sn-glycerol-3-phosphate 3-phosphatidyltransferase | Glycerol-3-phosphate + CDP-1,2-diisotetradecanoylglycerol <=> CMP + Diisotetradecanoylphosphatidylglycerophosphate | cytosol | 2.7.8.5 | ENW79318.1 | -
rxn10267_c0: isotetradecanoyl-Phosphatidylglycerophosphate phosphohydrolase | Diisotetradecanoylphosphatidylglycerophosphate + H2O => Diisotetradecanoylphosphatidylglycerol + Phosphate + H+ | cytosol | 3.1.3.27 | ENW84567.1 | -
rxn09108_c0: Phosphatidylglycerol synthase (n-C12:0) | Glycerol-3-phosphate + CDP-1,2-didodecanoylglycerol <=> CMP + Phosphatidylglycerophosphate didodecanoyl | cytosol | 2.7.8.5 | ENW79318.1 | -
rxn09101_c0: phosphatidylglycerol phosphate phosphatase (n-C14:0) | Phosphatidylglycerophosphate didodecanoyl + H2O => Phosphatidylglycerol didodecanoyl + Phosphate + H+ | cytosol | 3.1.3.27 | ENW84567.1 | -
rxn09112_c0: Phosphatidylglycerol synthase (n-C16:1) | Glycerol-3-phosphate + CDP-1,2-dihexadec-9-enoylglycerol <=> CMP + Phosphatidylglycerophosphate dihexadec-9-enoyl | cytosol | 2.7.8.5 | ENW79318.1 | -
rxn09105_c0: phosphatidylglycerol phosphate phosphatase (n-C16:1) | Phosphatidylglycerophosphate dihexadec-9-enoyl + H2O => Phosphatidylglycerol dihexadec-9-enoyl + Phosphate + H+ | cytosol | 3.1.3.27 | ENW84567.1 | -
rxn08814_c0: Lysophospholipase L1 (2-acylglycerophosphoglycerol, n-C16:1) (periplasm) | 1-Acyl-sn-glycero-3-phosphoglycerol hexadec-9-enoyl + H2O <=> H+ + Glycerophosphoglycerol + hexadecenoate | cytosol | 3.1.1.5 | ENW82152.1 or ENW82591.1 or ENW83868.1 or ENW81589.1 | -
rxn08669_c0: Glycerophosphodiester phosphodiesterase (Glycerophosphoglycerol) | Glycerophosphoglycerol + H2O => Glycerol + H+ + Glycerol-3-phosphate | cytosol | 3.1.4.46 | ENW80270.1 | -
rxn08845_c0: Lysophospholipase L2 (2-acylglycerophosphoglycerol, n-C12:0) | 2-Acyl-sn-glycero-3-phosphoglycerol dodecanoyl + H2O <=> H+ + ddca + Glycerophosphoglycerol | cytosol | 3.1.1.5 | ENW82152.1 or ENW82591.1 or ENW83868.1 or ENW81589.1 | -
rxn08803_c0: Lysophospholipase L1 (2-acylglycerophosphoethanolamine, n-C12:0) (periplasm) | 1-Acyl-sn-glycero-3-phosphoethanolamine dodecanoyl + H2O <=> H+ + Glycerophosphoethanolamine + ddca | cytosol | 3.1.1.5 | ENW82152.1 or ENW82591.1 or ENW83868.1 or ENW81589.1 | -
rxn08844_c0: Lysophospholipase L2 (2-acylglycerophosphoethanolamine, n-C18:1) | 2-Acyl-sn-glycero-3-phosphoethanolamine octadec-11-enoyl + H2O <=> H+ + Glycerophosphoethanolamine + octadecenoate | cytosol | 3.1.1.5 | ENW82152.1 or ENW82591.1 or ENW83868.1 or ENW81589.1 | -
rxn08843_c0: Lysophospholipase L2 (2-acylglycerophosphoethanolamine, n-C18:0) | 2-Acyl-sn-glycero-3-phosphoethanolamine (n-C18:0) + H2O <=> H+ + Glycerophosphoethanolamine + ocdca | cytosol | 3.1.1.5 | ENW82152.1 or ENW82591.1 or ENW83868.1 or ENW81589.1 | -
rxn08804_c0: Lysophospholipase L1 (2-acylglycerophosphoethanolamine, n-C14:0) (periplasm) | 1-Acyl-sn-glycero-3-phosphoethanolamine tetradecanoyl + H2O <=> H+ + Glycerophosphoethanolamine + Myristic acid | cytosol | 3.1.1.5 | ENW82152.1 or ENW82591.1 or ENW83868.1 or ENW81589.1 | -
rxn08806_c0: Lysophospholipase L1 (2-acylglycerophosphoethanolamine, n-C16:0) (periplasm) | 1-Acyl-sn-glycero-3-phosphoethanolamine hexadecanoyl + H2O <=> H+ + Palmitate + Glycerophosphoethanolamine | cytosol | 3.1.1.5 | ENW82152.1 or ENW82591.1 or ENW83868.1 or ENW81589.1 | -
rxn08813_c0: Lysophospholipase L1 (2-acylglycerophosphoglycerol, n-C16:0) (periplasm) | 1-Acyl-sn-glycero-3-phosphoglycerol hexadecanoyl + H2O <=> H+ + Palmitate + Glycerophosphoglycerol | cytosol | 3.1.1.5 | ENW82152.1 or ENW82591.1 or ENW83868.1 or ENW81589.1 | -
rxn08815_c0: Lysophospholipase L1 (2-acylglycerophosphoglycerol, n-C18:0) (periplasm) | 1-Acyl-sn-glycero-3-phosphoglycerol octadecanoyl + H2O <=> H+ + ocdca + Glycerophosphoglycerol | cytosol | 3.1.1.5 | ENW82152.1 or ENW82591.1 or ENW83868.1 or ENW81589.1 | -
rxn09128_c0: Phospholipase A1 (phosphatidate, n-C18:0) (periplasm) | 1,2-dioctadecanoyl-sn-glycerol 3-phosphate + H2O <=> H+ + ocdca + 2-octadecanoyl-sn-glycerol 3-phosphate | cytosol | 3.1.1.32 | ENW82339.1 | -
rxn08850_c0: Lysophospholipase L2 (2-acylglycerophosphoglycerol, n-C18:0) | 2-Acyl-sn-glycero-3-phosphoglycerol octadecanoyl + H2O <=> H+ + ocdca + Glycerophosphoglycerol | cytosol | 3.1.1.5 | ENW82152.1 or ENW82591.1 or ENW83868.1 or ENW81589.1 | -
rxn08812_c0: Lysophospholipase L1 (2-acylglycerophosphoglycerol, n-C14:1) (periplasm) | 1-Acyl-sn-glycero-3-phosphoglycerol tetradec-7-enoyl + H2O <=> H+ + Glycerophosphoglycerol + tetradecenoate | cytosol | 3.1.1.5 | ENW82152.1 or ENW82591.1 or ENW83868.1 or ENW81589.1 | -
rxn08846_c0: Lysophospholipase L2 (2-acylglycerophosphoglycerol, n-C14:0) | 2-Acyl-sn-glycero-3-phosphoglycerol tetradecanoyl + H2O <=> H+ + Glycerophosphoglycerol + Myristic acid | cytosol | 3.1.1.5 | ENW82152.1 or ENW82591.1 or ENW83868.1 or ENW81589.1 | -
rxn08851_c0: Lysophospholipase L2 (2-acylglycerophosphoglycerol, n-C18:1) | 2-Acyl-sn-glycero-3-phosphoglycerol octadec-11-enoyl + H2O <=> H+ + Glycerophosphoglycerol + octadecenoate | cytosol | 3.1.1.5 | ENW82152.1 or ENW82591.1 or ENW83868.1 or ENW81589.1 | -
rxn08810_c0: Lysophospholipase L1 (2-acylglycerophosphoglycerol, n-C12:0) (periplasm) | 1-Acyl-sn-glycero-3-phosphoglycerol dodecanoyl + H2O <=> H+ + ddca + Glycerophosphoglycerol | cytosol | 3.1.1.5 | ENW82152.1 or ENW82591.1 or ENW83868.1 or ENW81589.1 | -
rxn08811_c0: Lysophospholipase L1 (2-acylglycerophosphoglycerol, n-C14:0) (periplasm) | 1-Acyl-sn-glycero-3-phosphoglycerol tetradecanoyl + H2O <=> H+ + Glycerophosphoglycerol + Myristic acid | cytosol | 3.1.1.5 | ENW82152.1 or ENW82591.1 or ENW83868.1 or ENW81589.1 | -
rxn08816_c0: Lysophospholipase L1 (2-acylglycerophosphoglycerol, n-C18:1) (periplasm) | 1-Acyl-sn-glycero-3-phosphoglycerol octadec-11-enoyl + H2O <=> H+ + Glycerophosphoglycerol + octadecenoate | cytosol | 3.1.1.5 | ENW82152.1 or ENW82591.1 or ENW83868.1 or ENW81589.1 | -
rxn08849_c0: Lysophospholipase L2 (2-acylglycerophosphoglycerol, n-C16:1) | 2-Acyl-sn-glycero-3-phosphoglycerol hexadec-9-enoyl + H2O <=> H+ + Glycerophosphoglycerol + hexadecenoate | cytosol | 3.1.1.5 | ENW82152.1 or ENW82591.1 or ENW83868.1 or ENW81589.1 | -
rxn09450_c0: fatty-acid--CoA ligase (hexadecenoate), peroxisomal | ATP + CoA + hexadecenoate => Hexadecenoyl-CoA + PPi + AMP | cytosol | - | ENW79414.1 | -
rxn08842_c0: Lysophospholipase L2 (2-acylglycerophosphoethanolamine, n-C16:1) | 2-Acyl-sn-glycero-3-phosphoethanolamine hexadec-9-enoyl + H2O <=> H+ + Glycerophosphoethanolamine + hexadecenoate | cytosol | 3.1.1.5 | ENW82152.1 or ENW82591.1 or ENW83868.1 or ENW81589.1 | -
rxn08805_c0: Lysophospholipase L1 (2-acylglycerophosphoethanolamine, n-C14:1) (periplasm) | 1-Acyl-sn-glycero-3-phosphoethanolamine tetradec-7-enoyl + H2O <=> H+ + Glycerophosphoethanolamine + tetradecenoate | cytosol | 3.1.1.5 | ENW82152.1 or ENW82591.1 or ENW83868.1 or ENW81589.1 | -
rxn09448_c0: fatty-acid--CoA ligase (octadecenoate) | ATP + CoA + octadecenoate => Octadecenoyl-CoA + PPi + AMP | cytosol | - | ENW79414.1 | -
rxn13783_c0: DNA replication | => DNA replication | cytosol | - | ENW79397.1 or ENW84142.1 or ENW83905.1 or (ENW79194.1 and ENW83309.1 and (ENW84069.1 or ENW84708.1 or ENW84465.1) and ENW81502.1 and ENW84167.1 and ENW83312.1 and ENW83298.1 and ENW79262.1 and ENW79680.1 and ENW80393.1 and ENW84166.1 and ENW83310.1 and ENW84188.1 and ENW82283.1 and ENW82176.1) | -
rxn12637_c0: aminopeptidase | gly-asp-L + H2O <=> L-Aspartate + Glycine | cytosol | 3.4.13.18 | ENW81579.1 or ENW80440.1 or ENW82313.1 or ENW79396.1 | -
rxn12846_c0: Gly-Phe aminopeptidase | Gly-Phe + H2O <=> L-Phenylalanine + Glycine | cytosol | 3.4.11.2 | ENW81579.1 or ENW80440.1 or ENW82313.1 or ENW79396.1 | -
rxn12641_c0: aminopeptidase | L-alanylglycine + H2O <=> L-Alanine + Glycine | cytosol | 3.4.13.18 | ENW81579.1 or ENW80440.1 or ENW82313.1 or ENW79396.1 | -
rxn12847_c0: Gly-Try aminopeptidase | Gly-Tyr + H2O <=> L-Tyrosine + Glycine | cytosol | 3.4.11.2 | ENW81579.1 or ENW80440.1 or ENW82313.1 or ENW79396.1 | -
rxn12646_c0: aminopeptidase | Gly-Gln + H2O <=> Glycine + L-Glutamine | cytosol | 3.4.13.18 | ENW81579.1 or ENW80440.1 or ENW82313.1 or ENW79396.1 | -
rxn12844_c0: Gly-Cys aminopeptidase | Gly-Cys + H2O <=> Glycine + L-Cysteine | cytosol | 3.4.11.2 | ENW81579.1 or ENW80440.1 or ENW82313.1 or ENW79396.1 | -
rxn12634_c0: methionyl aminopeptidase | gly-glu-L + H2O <=> L-Glutamate + Glycine | cytosol | - | ENW81579.1 or ENW80440.1 or ENW82313.1 or ENW79396.1 | -
rxn01210_c0: 10-Formyltetrahydrofolate:L-glutamate ligase (ADP-forming) | 10-Formyltetrahydrofolate + ATP + L-Glutamate => 10-Formyl-THF-L-glutamate + ADP + Phosphate + H+ | cytosol | 6.3.2.12, 6.3.2.17 | ENW80258.1 and ENW80258.1 | -
rxn12640_c0: methionyl aminopeptidase | ala-L-glu-L + H2O <=> L-Glutamate + L-Alanine | cytosol | - | ENW81579.1 or ENW80440.1 or ENW82313.1 or ENW79396.1 | -
rxn12644_c0: methionyl aminopeptidase | ala-L-Thr-L + H2O <=> L-Threonine + L-Alanine | cytosol | - | ENW81579.1 or ENW80440.1 or ENW82313.1 or ENW79396.1 | -
rxn12639_c0: aminopeptidase | Ala-Gln + H2O <=> L-Alanine + L-Glutamine | cytosol | 3.4.13.18 | ENW81579.1 or ENW80440.1 or ENW82313.1 or ENW79396.1 | -
rxn12633_c0: aminopeptidase | ala-L-asp-L + H2O <=> L-Alanine + L-Aspartate | cytosol | 3.4.13.18 | ENW81579.1 or ENW80440.1 or ENW82313.1 or ENW79396.1 | -
rxn12642_c0: aminopeptidase | Ala-His + H2O <=> L-Alanine + L-Histidine | cytosol | 3.4.13.18 | ENW81579.1 or ENW80440.1 or ENW82313.1 or ENW79396.1 | -